# Mismatch repair - Corynebacterium pseudotuberculosis 258
KEGG pathway coe03430
Organism: Corynebacterium pseudotuberculosis 258 (Prokaryotes > Bacteria > Actinomycetota > Corynebacterium)
Derived from the reference map by orthology, which does not show that the pathway is active here.
Class: Genetic Information Processing > Replication and repair

Genes:
  CP258_02870: AAA family ATPase [K03657; EC 5.6.2.4]
  CP258_02885: AAA family ATPase [K03657; EC 5.6.2.4]
  pcrA (CP258_03370): DNA helicase PcrA [K03657; EC 5.6.2.4]
  CP258_03875: exodeoxyribonuclease VII large subunit [K03601; EC 3.1.11.6]
  CP258_03870: exodeoxyribonuclease VII small subunit [K03602; EC 3.1.11.6]
  CP258_08240: single-stranded DNA-binding protein [K03111]
  ssb (CP258_10495): single-stranded DNA-binding protein [K03111]
  dnaE (CP258_07115): DNA polymerase III subunit alpha [K02337; EC 2.7.7.7]
  CP258_00015: DNA polymerase III subunit beta [K02338; EC 2.7.7.7]
  CP258_00850: DNA polymerase III subunit gamma and tau [K02343; EC 2.7.7.7]
  holA (CP258_08025): DNA polymerase III subunit delta [K02340; EC 2.7.7.7]
  CP258_01235: DNA polymerase III subunit delta' [K02341; EC 2.7.7.7]
  CP258_00905: DNA polymerase III subunit epsilon [K02342; EC 2.7.7.7]
  CP258_04520: 3'-5' exonuclease [K02342; EC 2.7.7.7]
  CP258_04670: 3'-5' exonuclease [K02342; EC 2.7.7.7]
  CP258_07080: DNA polymerase III subunit epsilon [K02342; EC 2.7.7.7]
  ligA (CP258_04525): NAD-dependent DNA ligase LigA [K01972; EC 6.5.1.2]
